One subsystem of Lactobacillus_johnsonii_MAG_01_testmultiplegenomes (TheMEMOLab/SalmonMicrobialGenomeAtlas_SMGA), a genome-scale metabolic model of Lactobacillus johnsonii: 129 reactions and 68 genes.

1. Demand for ATP, Cytosolic
   ATP + H2O => ADP + H+ + phosphate  (cytosol)

2. DNA replication
   => DNA replication  (cytosol)
   Genes: Lactobacillus_johnsonii_MAG_01__testmultiplegenomes.RAST.CDS.368 and Lactobacillus_johnsonii_MAG_01__testmultiplegenomes.RAST.CDS.464 and Lactobacillus_johnsonii_MAG_01__testmultiplegenomes.RAST.CDS.158 and Lactobacillus_johnsonii_MAG_01__testmultiplegenomes.RAST.CDS.161 and Lactobacillus_johnsonii_MAG_01__testmultiplegenomes.RAST.CDS.706 and Lactobacillus_johnsonii_MAG_01__testmultiplegenomes.RAST.CDS.362

3. Protein biosynthesis
   => Protein biosynthesis  (cytosol)
   Genes: (Lactobacillus_johnsonii_MAG_01__testmultiplegenomes.RAST.CDS.809 and Lactobacillus_johnsonii_MAG_01__testmultiplegenomes.RAST.CDS.81 and Lactobacillus_johnsonii_MAG_01__testmultiplegenomes.RAST.CDS.819 and Lactobacillus_johnsonii_MAG_01__testmultiplegenomes.RAST.CDS.682 and Lactobacillus_johnsonii_MAG_01__testmultiplegenomes.RAST.CDS.659 and Lactobacillus_johnsonii_MAG_01__testmultiplegenomes.RAST.CDS.651 and Lactobacillus_johnsonii_MAG_01__testmultiplegenomes.RAST.CDS.825 and Lactobacillus_johnsonii_MAG_01__testmultiplegenomes.RAST.CDS.824 and Lactobacillus_johnsonii_MAG_01__testmultiplegenomes.RAST.CDS.810 and Lactobacillus_johnsonii_MAG_01__testmultiplegenomes.RAST.CDS.826 and Lactobacillus_johnsonii_MAG_01__testmultiplegenomes.RAST.CDS.732 and (Lactobacillus_johnsonii_MAG_01__testmultiplegenomes.RAST.CDS.492 or Lactobacillus_johnsonii_MAG_01__testmultiplegenomes.RAST.CDS.387) and Lactobacillus_johnsonii_MAG_01__testmultiplegenomes.RAST.CDS.465 and Lactobacillus_johnsonii_MAG_01__testmultiplegenomes.RAST.CDS.816 and Lactobacillus_johnsonii_MAG_01__testmultiplegenomes.RAST.CDS.829 and Lactobacillus_johnsonii_MAG_01__testmultiplegenomes.RAST.CDS.123 and Lactobacillus_johnsonii_MAG_01__testmultiplegenomes.RAST.CDS.823 and Lactobacillus_johnsonii_MAG_01__testmultiplegenomes.RAST.CDS.397 and Lactobacillus_johnsonii_MAG_01__testmultiplegenomes.RAST.CDS.811 and Lactobacillus_johnsonii_MAG_01__testmultiplegenomes.RAST.CDS.52 and Lactobacillus_johnsonii_MAG_01__testmultiplegenomes.RAST.CDS.152 and Lactobacillus_johnsonii_MAG_01__testmultiplegenomes.RAST.CDS.53 and Lactobacillus_johnsonii_MAG_01__testmultiplegenomes.RAST.CDS.12 and Lactobacillus_johnsonii_MAG_01__testmultiplegenomes.RAST.CDS.487 and Lactobacillus_johnsonii_MAG_01__testmultiplegenomes.RAST.CDS.817 and Lactobacillus_johnsonii_MAG_01__testmultiplegenomes.RAST.CDS.731 and Lactobacillus_johnsonii_MAG_01__testmultiplegenomes.RAST.CDS.469 and Lactobacillus_johnsonii_MAG_01__testmultiplegenomes.RAST.CDS.470 and Lactobacillus_johnsonii_MAG_01__testmultiplegenomes.RAST.CDS.73 and Lactobacillus_johnsonii_MAG_01__testmultiplegenomes.RAST.CDS.832 and Lactobacillus_johnsonii_MAG_01__testmultiplegenomes.RAST.CDS.818 and Lactobacillus_johnsonii_MAG_01__testmultiplegenomes.RAST.CDS.377 and Lactobacillus_johnsonii_MAG_01__testmultiplegenomes.RAST.CDS.336 and Lactobacillus_johnsonii_MAG_01__testmultiplegenomes.RAST.CDS.831 and Lactobacillus_johnsonii_MAG_01__testmultiplegenomes.RAST.CDS.833 and Lactobacillus_johnsonii_MAG_01__testmultiplegenomes.RAST.CDS.786 and Lactobacillus_johnsonii_MAG_01__testmultiplegenomes.RAST.CDS.834 and Lactobacillus_johnsonii_MAG_01__testmultiplegenomes.RAST.CDS.486 and Lactobacillus_johnsonii_MAG_01__testmultiplegenomes.RAST.CDS.343 and Lactobacillus_johnsonii_MAG_01__testmultiplegenomes.RAST.CDS.828 and Lactobacillus_johnsonii_MAG_01__testmultiplegenomes.RAST.CDS.807 and Lactobacillus_johnsonii_MAG_01__testmultiplegenomes.RAST.CDS.815 and Lactobacillus_johnsonii_MAG_01__testmultiplegenomes.RAST.CDS.383 and Lactobacillus_johnsonii_MAG_01__testmultiplegenomes.RAST.CDS.802 and Lactobacillus_johnsonii_MAG_01__testmultiplegenomes.RAST.CDS.730 and Lactobacillus_johnsonii_MAG_01__testmultiplegenomes.RAST.CDS.707 and Lactobacillus_johnsonii_MAG_01__testmultiplegenomes.RAST.CDS.827 and Lactobacillus_johnsonii_MAG_01__testmultiplegenomes.RAST.CDS.820 and Lactobacillus_johnsonii_MAG_01__testmultiplegenomes.RAST.CDS.801 and Lactobacillus_johnsonii_MAG_01__testmultiplegenomes.RAST.CDS.830 and Lactobacillus_johnsonii_MAG_01__testmultiplegenomes.RAST.CDS.835 and Lactobacillus_johnsonii_MAG_01__testmultiplegenomes.RAST.CDS.396 and Lactobacillus_johnsonii_MAG_01__testmultiplegenomes.RAST.CDS.822 and Lactobacillus_johnsonii_MAG_01__testmultiplegenomes.RAST.CDS.821 and Lactobacillus_johnsonii_MAG_01__testmultiplegenomes.RAST.CDS.708) or (Lactobacillus_johnsonii_MAG_01__testmultiplegenomes.RAST.CDS.157 or Lactobacillus_johnsonii_MAG_01__testmultiplegenomes.RAST.CDS.776) or Lactobacillus_johnsonii_MAG_01__testmultiplegenomes.RAST.CDS.384 or Lactobacillus_johnsonii_MAG_01__testmultiplegenomes.RAST.CDS.376

4. RNA transcription
   => RNA transcription  (cytosol)
   Genes: Lactobacillus_johnsonii_MAG_01__testmultiplegenomes.RAST.CDS.50 and Lactobacillus_johnsonii_MAG_01__testmultiplegenomes.RAST.CDS.808 and Lactobacillus_johnsonii_MAG_01__testmultiplegenomes.RAST.CDS.50

Boundary reactions, extracellular space, both ways: 1,2-Diacyl-sn-glycerol (dioctadecanoyl, n-C18:0); meso-2,6-Diaminoheptanedioate; 4-hydroxybenzoate; 5-Amino-4-oxopentanoate; Acetate; Acetaldehyde; N-acetyl-D-glucosamine; D-alanine; L-alanine; L-alanyl-L-aspartate; L-alanyl-L-glutamine; L-alanyl-L-glutamate; L-alanylglycine; L-alanyl-L-histidine; L-alanyl-L-leucine; L-alanyl-L-threonine; S-Adenosyl-L-methionine; AMP; D-Arabinose; Arbutin; L-arginine; Arsenobetaine; L-asparagine; L-aspartate; Biotin; calcium(2+); Cob(I)alamin; Cadmium; cellobiose; L-cysteinylglycine; Methane; chorismate; Chloride; Carbon dioxide; Coenzyme A; Co2+; crotonobetaine; Cu2+; L-cysteine; dATP; laurate; dTTP; Enterochelin; Ethanol; Fe3+; Fe-enterobactin; Folate; D-Fructose; D-Galactose; galactitol; D-Glucosamine; gamma-butyrobetaine; D-glucose; L-glutamine; L-glutamate; Glycine; Glycyl-L-asparagine; Glycyl-L-aspartate; glycine betaine; Glycerol; Gly-Cys; Glycyl-L-glutamine; Glycyl-L-glutamate; Glycylleucine; Glycyl-L-methionine; Glycylphenylalanine; Glycylproline; Glycyl-L-tyrosine; Guanosine; GTP; proton; Hydrogen; Water; Hg2+; L-histidine; L-isoleucine; potassium; D-lactate; L-leucine; L-lysine; Maltose; D-Mannose; methanol; L-methionine; L-methionyl-L-alanine; magnesium; Mn2+; D-Mannitol; Menaquinone 8; Sodium; Nicotinate; Ammonium; O2; Ornithine; Lead; L-phenylalanine; Protoheme; hydrogenphosphate; (R)-Pantothenate; L-proline; Putrescine; Pyridoxal; Ubiquinone-8; Riboflavin; Salicin; D-glucitol; D-serine; L-serine; Siroheme; sulfate; Spermidine; Stachyose; Succinate; Sucrose; Thiamin; L-threonine; Thymidine; Trehalose; L-tryptophan; tetradecanoate (n-C14:0); L-tyrosine; uracil; L-valine; Zinc.

Boundary reactions, cytosol, both ways: Produced biomass.

Subsystem: Exchange/demand reaction